Pantothenate and coa biosynthesis in Saccharomyces cerevisiae S288C
Subsystem of Model Exported from COBRA Toolbox (hongzhonglu/yeast_GEM_multi_omics_analysis), a genome-scale metabolic model of Saccharomyces cerevisiae S288C. It holds 11 reactions and 11 genes.

1. 2-dehydropantoate 2-reductase (r_0019)
   2-dehydropantoate + H+ + NADPH → (R)-pantoate + NADP(+)  (cytoplasm)
   Genes: PAN5

2. pantothenate synthase (r_0843)
   (R)-pantoate + ATP + beta-alanine → (R)-pantothenate + AMP + diphosphate + H+  (cytoplasm)
   Genes: PAN6

3. pantothenate kinase (r_0842)
   (R)-pantothenate + ATP → (R)-4'-phosphopantothenic acid + ADP + H+  (cytoplasm)
   Genes: CAB1

4. phosphopantothenate-cysteine ligase (r_0905)
   (R)-4'-phosphopantothenic acid + CTP + L-cysteine → CMP + diphosphate + H+ + N-[(R)-4-phosphonopantothenoyl]-L-cysteine  (cytoplasm)
   Genes: CAB2

5. phosphopantothenoylcysteine decarboxylase (r_0906)
   H+ + N-[(R)-4-phosphonopantothenoyl]-L-cysteine → carbon dioxide + pantetheine 4'-phosphate  (cytoplasm)
   Genes: CAB3 and SIS2 and VHS3

6. pantetheine-phosphate adenylyltransferase (r_0841)
   ATP + H+ + pantetheine 4'-phosphate → 3'-dephospho-CoA + diphosphate  (cytoplasm)
   Genes: CAB4

7. dephospho-CoA kinase (r_1736)
   3'-dephospho-CoA + ATP → ADP + coenzyme A + H+  (cytoplasm)
   Genes: CAB5

8. 3-methyl-2-oxobutanoate hydroxymethyltransferase (r_0063)
   3-methyl-2-oxobutanoate + 5,10-methylenetetrahydrofolate + H2O → 2-dehydropantoate + THF  (cytoplasm)
   Genes: ECM31

9. acyl carrier protein synthase (r_0119)
   coenzyme A + H2O → adenosine 3',5'-bismonophosphate + 2 H+ + pantetheine 4'-phosphate  (cytoplasm)
   Genes: PPT2

10. panthetheine-phosphate adenylyltransferase (r_1997)
   ATP + H+ + pantetheine 4'-phosphate → 3'-dephospho-CoA + diphosphate  (cytoplasm)

11. dephospho-CoA kinase (r_0334)
   3'-dephospho-CoA + ATP → ADP + coenzyme A + H+  (cytoplasm)
   Genes: CAB5

Genes: PAN5, ECM31, PPT2, CAB5, CAB4, CAB1, PAN6, CAB2, CAB3, SIS2, VHS3